AGORA2 Myroides odoratimimus CCUG 12700: Terpenoid backbone biosynthesis
Organism: Myroides odoratimimus CCUG 12700
9 reactions and 1 gene.
Reactions are grouped by the subsystem they have in other AGORA2 strains.

- Glyceraldehyde 3-phosphate + proton + Pyruvate → Carbon dioxide + 1-deoxy-D-xylulose 5-phosphate in the cytoplasm. 1-deoxy-D-xylulose 5-phosphate synthase (EC 4.1.3.37), encoded by HMPREF9713_RS13145.
- 1-deoxy-D-xylulose 5-phosphate + proton + Nicotinamide adenine dinucleotide phosphate - reduced → 2-C-methyl-D-erythritol 4-phosphate + Nicotinamide adenine dinucleotide phosphate in the cytoplasm. 1-deoxy-D-xylulose reductoisomerase (EC 1.1.1.267), no gene assigned.
- 2-C-methyl-D-erythritol 4-phosphate + CTP + proton → 4-(cytidine 5-diphospho)-2-C-methyl-D-erythritol + Diphosphate in the cytoplasm. 2-C-methyl-D-erythritol 4-phosphate cytidylyltransferase (EC 2.7.7.60), no gene assigned.
- 4-(cytidine 5-diphospho)-2-C-methyl-D-erythritol + ATP → 2-phospho-4-(cytidine 5-diphospho)-2-C-methyl-D-erythritol + ADP + proton in the cytoplasm. 4-(cytidine 5-diphospho)-2-C-methyl-D-erythritol kinase (EC 2.7.1.148), no gene assigned.
- 2-phospho-4-(cytidine 5-diphospho)-2-C-methyl-D-erythritol → 2-C-methyl-D-erythritol 2,4-cyclodiphosphate + CMP in the cytoplasm. 2-C-methyl-D-erythritol 2,4-cyclodiphosphate synthase (EC 4.6.1.12), no gene assigned.
- 2-C-methyl-D-erythritol 2,4-cyclodiphosphate + Nicotinamide adenine dinucleotide - reduced → 1-hydroxy-2-methyl-2-(E)-butenyl 4-diphosphate + Water + Nicotinamide adenine dinucleotide in the cytoplasm. 2C-methyl-D-erythritol 2,4 cyclodiphosphate dehydratase (EC 1.17.7.1), no gene assigned.
- 1-hydroxy-2-methyl-2-(E)-butenyl 4-diphosphate + proton + Nicotinamide adenine dinucleotide - reduced → Dimethylallyl diphosphate + Water + Nicotinamide adenine dinucleotide in the cytoplasm. 1-hydroxy-2-methyl-2-(E)-butenyl 4-diphosphate reductase (dmpp) (EC 1.17.1.2), no gene assigned.
- Farnesyl diphosphate + 4 Isopentenyl diphosphate → all-trans-Heptaprenyl diphosphate + 4 Diphosphate in the cytoplasm. prenyl transferase (EC 2.5.1.30), no gene assigned.
- all-trans-Heptaprenyl diphosphate + Isopentenyl diphosphate → all-trans-Octaprenyl diphosphate + Diphosphate in the cytoplasm. all-trans-Heptaprenyltransferase (EC 2.5.1.90), no gene assigned.